Biosynthesis of amino acids - Mucilaginibacter sp. KACC 22063
KEGG pathway muci01230
Organism: Mucilaginibacter sp. KACC 22063 (Prokaryotes > Bacteria > Bacteroidota > Mucilaginibacter)
The steps and any description are KEGG's general ones. This genome's genes are matched to them by orthology.
Only part of this genome's gene assignments is listed here.
Class: Pathway map

## Reactions
- Pyruvate => (S)-2-Acetolactate. (S)-2-Acetolactate + CO2 <=> 2 Pyruvate (R00226, EC 2.2.1.6). Catalysed by acetolactate synthase I/III small subunit: ilvN (PQ461_05585).
- 2-Oxobutanoate => (S)-2-Aceto-2-hydroxybutanoate. Pyruvate + 2-Oxobutanoate <=> (S)-2-Aceto-2-hydroxybutanoate + CO2 (R08648, EC 2.2.1.6). Catalysed by acetolactate synthase I/III small subunit: ilvN.
- L-Citrulline + L-Aspartate => N-(L-Arginino)succinate. ATP + L-Citrulline + L-Aspartate <=> AMP + Diphosphate + N-(L-Arginino)succinate (R01954, EC 6.3.4.5). Catalysed by argininosuccinate synthase: argG (PQ461_12570).
- D-Glyceraldehyde 3-phosphate <=> 3-Phospho-D-glyceroyl phosphate. D-Glyceraldehyde 3-phosphate + Orthophosphate + NAD+ <=> 3-Phospho-D-glyceroyl phosphate + NADH + H+ (R01061, EC 1.2.1.12). Catalysed by glyceraldehyde 3-phosphate dehydrogenase (phosphorylating): gap (PQ461_06305).
- 3-Phospho-D-glycerate <=> 2-Phospho-D-glycerate. 2-Phospho-D-glycerate <=> 3-Phospho-D-glycerate (R01518, EC 5.4.2.11). Catalysed by 2,3-bisphosphoglycerate-dependent phosphoglycerate mutase: gpmA (PQ461_13580).
- Phosphoenolpyruvate => Pyruvate. ATP + Pyruvate <=> ADP + Phosphoenolpyruvate (R00200, EC 2.7.1.40). Catalysed by pyruvate kinase: pyk (PQ461_02770).
- L-Threonine => 2-Oxobutanoate. L-Threonine <=> 2-Oxobutanoate + Ammonia (R00996, EC 4.3.1.19). Catalysed by threonine dehydratase: ilvA (PQ461_05535).
- L-Methionine => S-Adenosyl-L-methionine. Orthophosphate + Diphosphate + S-Adenosyl-L-methionine <=> ATP + L-Methionine + H2O (R00177, EC 2.5.1.6). Catalysed by S-adenosylmethionine synthetase: metK (PQ461_19625).
- L-Serine => Pyruvate. L-Serine <=> Pyruvate + Ammonia (R00220, EC 4.3.1.19). Catalysed by threonine dehydratase: ilvA.

## Modules complete in this genome
- Isoleucine biosynthesis, threonine => 2-oxobutanoate => isoleucine (M00570)
